Path2Models BMID000000140518: Novobiocin biosynthesis
Organism: Escherichia coli O8 (strain IAI1)
2 reactions and 6 genes.
The model assigns no subsystems; reactions are grouped by the KEGG pathway of their KEGG reaction, so a group may be only a fragment of its pathway. Arrows are two-way because the pipeline did not curate directions.

1. L-tyrosine:2-oxoglutarate aminotransferase (MNXR32524_i), EC 2.6.1.1, 2.6.1.5, 2.6.1.57, 2.6.1.9
   2-oxoglutarate + L-tyrosine zwitterion <-> 3-(4-hydroxyphenyl)pyruvate + L-glutamate  (intracellular)
   Genes: ECIAI1_0969 or ECIAI1_2091 or ECIAI1_4285 or MetaCyc_GJ84_4294_MONOMER
   KEGG R00734

2. Prephenate:NAD+ oxidoreductase(decarboxylating) (MNXR4402_i), EC 1.3.1.12, 1.3.1.43, 1.3.1.52
   prephenate + NAD(+) <-> NADH(2-) + CO(2) + 3-(4-hydroxyphenyl)pyruvate  (intracellular)
   Genes: ECIAI1_2721 or MetaCyc_GJ84_2751_MONOMER
   KEGG R01728